# Cardiolipin Biosynthesis CL(18:1(9Z)/20:2(11Z,14Z)/18:2(9Z,12Z)/22:5(7Z,10Z,13Z,16Z,19Z)) (PW298289)

Organism: Mus musculus
Category: Metabolic
Propagated by homology from PW216916

## Summary
Cardiolipin (CL) is an important component of the inner mitochondrial membrane where it constitutes about 20% of the total lipid composition. It is essential for the optimal function of numerous enzymes that are involved in mitochondrial energy metabolism (Wikipedia). Cardiolipin biosynthesis occurs mainly in the mitochondria, but there also exists an alternative synthesis route for CDP-diacylglycerol that takes place in the endoplasmic reticulum. This second route may supplement this pathway. All membrane-localized enzymes are coloured dark green in the image. First, dihydroxyacetone phosphate (or glycerone phosphate) from glycolysis is used by the cytosolic enzyme glycerol-3-phosphate dehydrogenase [NAD(+)] to synthesize sn-glycerol 3-phosphate. Second, the mitochondrial outer membrane enzyme glycerol-3-phosphate acyltransferase esterifies an acyl-group to the sn-1 position of sn-glycerol 3-phosphate to form 1-acyl-sn-glycerol 3-phosphate (lysophosphatidic acid or LPA). Third, the enzyme 1-acyl-sn-glycerol-3-phosphate acyltransferase converts LPA into phosphatidic acid (PA or 1,2-diacyl-sn-glycerol 3-phosphate) by esterifying an acyl-group to the sn-2 position of the glycerol backbone. PA is then transferred to the inner mitochondrial membrane to continue cardiolipin synthesis. Fourth, magnesium-dependent phosphatidate cytidylyltransferase catalyzes the conversion of PA into CDP-diacylglycerol. Fifth, CDP-diacylglycerol--glycerol-3-phosphate 3-phosphatidyltransferase synthesizes phosphatidylglycerophosphate (PGP). Sixth, phosphatidylglycerophosphatase and protein-tyrosine phosphatase dephosphorylates PGP to form phosphatidylglycerol (PG). Last, cardiolipin synthase catalyzes the synthesis of cardiolipin by transferring a phosphatidyl group from a second CDP-diacylglycerol to PG. It requires a divalent metal cation cofactor.

## Reactions among these elements
1. Dihydroxyacetone phosphate + NADH => Glycerol 3-phosphate + NAD; enzyme: Glycerol-3-phosphate dehydrogenase [NAD(+)], cytoplasmic (Gpd1)
2. Oleoyl-CoA + Glycerol 3-phosphate => Coenzyme A + LysoPA(18:1(9Z)/0:0); enzyme: Glycerol-3-phosphate acyltransferase (Gpam), glycerol-3-phosphate acyltransferase
3. LysoPA(18:1(9Z)/0:0) + Eicosadienoyl-CoA => Coenzyme A + PA(18:1(9Z)/20:2(11Z,14Z)); enzyme: 1-Acyl-sn-glycerol-3-phosphate acyltransferase epsilon

## Proteins
Glycerol-3-phosphate dehydrogenase [NAD(+)], cytoplasmic (Gpd1, P13707); Glycerol-3-phosphate dehydrogenase [NAD(+)], cytoplasmic (Gpd1, Q5DTS5); 1-Acyl-sn-glycerol-3-phosphate acyltransferase epsilon (Agpat5, Q9D1E8); 1-acyl-sn-glycerol-3-phosphate acyltransferase epsilon (Agpat5, Q8CGN6); Phosphatidate cytidylyltransferase 2 (Cds2, Q99L43); Phosphatidate cytidylyltransferase 2 (Cds2, Q6NSU1); CDP-diacylglycerol--glycerol-3-phosphate 3-phosphatidyltransferase, mitochondrial (Pgs1, Q8BHF7); CDP-diacylglycerol--glycerol-3-phosphate 3-phosphatidyltransferase, mitochondrial (Pgs1, Q8R4R7); Phosphatidylglycerophosphatase and protein-tyrosine phosphatase 1 (Ptpmt1, Q66GT5); Phosphatidylglycerophosphatase and protein-tyrosine phosphatase 1 (Ptpmt1, Q9D622); Glycerol-3-phosphate acyltransferase; Cardiolipin synthase

## Genes in the diagram
Gpam, Crls1

## Metabolites
CDP-DG(18:2(9Z,12Z)/22:5(7Z,10Z,13Z,16Z,19Z)); Coenzyme A; Cytidine monophosphate; Cytidine triphosphate; Dihydroxyacetone phosphate; Eicosadienoyl-CoA; Glycerol 3-phosphate; Hydrogen Ion; LysoPA(18:1(9Z)/0:0); NAD; NADH; Oleoyl-CoA; PA(18:1(9Z)/20:2(11Z,14Z)); PG(16:0/16:0); Phosphate; Pyrophosphate; Water